Model Exported from COBRA Toolbox (emilpaulitz/PCM): Pyrimidine metabolism
Organism: an organism or community that the file does not name
56 reactions and 9 genes.

reaction | equation | compartment | EC | gene rule | PMID
R00156: ATP:UDP phosphotransferase | Adenosine 5-triphosphate + Uridine diphosphate + 0.00284732 prot_G01439 -> Adenosine 5-diphosphate + Uridine triphosphate | chloroplast | 2.7.4.6 | ATws_4_5G61690 | -
R00158_REV: ATP:UMP phosphotransferase (reversible) | Adenosine 5-diphosphate + Uridine diphosphate + 1.17539 prot_Q9LSA9 -> Adenosine 5-triphosphate + Uridine 5-phosphate | chloroplast | 2.7.4.14, 2.7.4.22 | At3g18680 | -
R00158: ATP:UMP phosphotransferase | Adenosine 5-triphosphate + Uridine 5-phosphate + 1.17539 prot_Q9LSA9 -> Adenosine 5-diphosphate + Uridine diphosphate | chloroplast | 2.7.4.14, 2.7.4.22 | At3g18680 | -
R00512_REV: ATP:CMP phosphotransferase (reversible) | Adenosine 5-diphosphate + CDP + 0.447296 prot_standard -> Adenosine 5-triphosphate + Cytidine 5-monophosphate | chloroplast | 2.7.4.14, 2.7.4.25 | - | -
R00512: ATP:CMP phosphotransferase | Adenosine 5-triphosphate + Cytidine 5-monophosphate + 0.447296 prot_standard -> Adenosine 5-diphosphate + CDP | chloroplast | 2.7.4.14, 2.7.4.25 | - | -
R02093_REV_EXP_1: ATP:dTDP phosphotransferase (reversible) | Adenosine 5-diphosphate + dTTP + 0.00342846 prot_O49203 -> Adenosine 5-triphosphate + H+, proton + dTDP | chloroplast | 2.7.4.6 | At4g11010 | -
R00513_EXP_1: ATP:cytidine 5'-phosphotransferase | Adenosine 5-triphosphate + Cytidine + 0.0537798 prot_Q9LK34 -> Adenosine 5-diphosphate + H+, proton + Cytidine 5-monophosphate | chloroplast | 2.7.1.213, 2.7.1.48 | At3g27190 | -
R02093_REV_EXP_2: ATP:dTDP phosphotransferase (reversible) | Adenosine 5-diphosphate + dTTP + 0.00343365 prot_Q8LAH8 -> Adenosine 5-triphosphate + H+, proton + dTDP | chloroplast | 2.7.4.6 | At4g23900 | -
R00513_EXP_2: ATP:cytidine 5'-phosphotransferase | Adenosine 5-triphosphate + Cytidine + 0.053998 prot_Q9FKS0 -> Adenosine 5-diphosphate + H+, proton + Cytidine 5-monophosphate | chloroplast | 2.7.1.213, 2.7.1.48 | At5g40870 | -
R02093_REV_EXP_3: ATP:dTDP phosphotransferase (reversible) | Adenosine 5-diphosphate + dTTP + 0.00340394 prot_O64903 -> Adenosine 5-triphosphate + H+, proton + dTDP | chloroplast | 2.7.4.6 | At5g63310 | -
R00570: ATP:CDP phosphotransferase | Adenosine 5-triphosphate + CDP + 0.00284732 prot_G01439 -> Adenosine 5-diphosphate + Cytidine triphosphate | chloroplast | 2.7.4.6 | ATws_4_5G61690 | -
R02326_REV_EXP_1: ATP:dCDP phosphotransferase (reversible) | Adenosine 5-diphosphate + dCTP + 0.00342846 prot_O49203 -> Adenosine 5-triphosphate + H+, proton + dCDP | chloroplast | 2.7.4.6 | At4g11010 | -
R00964_EXP_1: ATP:uridine 5'-phosphotransferase | Adenosine 5-triphosphate + Uridine + 0.0537798 prot_Q9LK34 -> Adenosine 5-diphosphate + H+, proton + Uridine 5-phosphate | chloroplast | 2.7.1.213, 2.7.1.48 | At3g27190 | -
R02326_REV_EXP_2: ATP:dCDP phosphotransferase (reversible) | Adenosine 5-diphosphate + dCTP + 0.00343365 prot_Q8LAH8 -> Adenosine 5-triphosphate + H+, proton + dCDP | chloroplast | 2.7.4.6 | At4g23900 | -
R00964_EXP_2: ATP:uridine 5'-phosphotransferase | Adenosine 5-triphosphate + Uridine + 0.053998 prot_Q9FKS0 -> Adenosine 5-diphosphate + H+, proton + Uridine 5-phosphate | chloroplast | 2.7.1.213, 2.7.1.48 | At5g40870 | -
R02326_REV_EXP_3: ATP:dCDP phosphotransferase (reversible) | Adenosine 5-diphosphate + dCTP + 0.00340394 prot_O64903 -> Adenosine 5-triphosphate + H+, proton + dCDP | chloroplast | 2.7.4.6 | At5g63310 | -
R02093_EXP_1: ATP:dTDP phosphotransferase | Adenosine 5-triphosphate + H+, proton + dTDP + 0.0486281 prot_O49203 -> Adenosine 5-diphosphate + dTTP | chloroplast | 2.7.4.6 | At4g11010 | -
R02331_REV_EXP_1: ATP:dUDP phosphotransferase (reversible) | Adenosine 5-diphosphate + dUTP + 0.00342846 prot_O49203 -> Adenosine 5-triphosphate + dUDP | chloroplast | 2.7.4.6 | At4g11010 | -
R02093_EXP_2: ATP:dTDP phosphotransferase | Adenosine 5-triphosphate + H+, proton + dTDP + 0.0487018 prot_Q8LAH8 -> Adenosine 5-diphosphate + dTTP | chloroplast | 2.7.4.6 | At4g23900 | -
R02331_REV_EXP_2: ATP:dUDP phosphotransferase (reversible) | Adenosine 5-diphosphate + dUTP + 0.00343365 prot_Q8LAH8 -> Adenosine 5-triphosphate + dUDP | chloroplast | 2.7.4.6 | At4g23900 | -
R02093_EXP_3: ATP:dTDP phosphotransferase | Adenosine 5-triphosphate + H+, proton + dTDP + 0.0482804 prot_O64903 -> Adenosine 5-diphosphate + dTTP | chloroplast | 2.7.4.6 | At5g63310 | -
R02331_REV_EXP_3: ATP:dUDP phosphotransferase (reversible) | Adenosine 5-diphosphate + dUTP + 0.00340394 prot_O64903 -> Adenosine 5-triphosphate + dUDP | chloroplast | 2.7.4.6 | At5g63310 | -
R02094: ATP:dTMP phosphotransferase | Adenosine 5-triphosphate + H+, proton + dTMP + 0.447296 prot_standard -> Adenosine 5-diphosphate + dTDP | chloroplast | 2.7.4.12, 2.7.4.9 | - | -
R02099: ATP:deoxyuridine 5'-phosphotransferase | Adenosine 5-triphosphate + H+, proton + Deoxyuridine + 0.447296 prot_standard -> Adenosine 5-diphosphate + dUMP | chloroplast | 2.7.1.145, 2.7.1.21 | - | -
R06613: 5,10-methylenetetrahydrofolate,NADPH:dUMP C-methyltransferase | NADPH + H+, proton + 5,10-Methylenetetrahydrofolate + dUMP + 0.447296 prot_standard -> NADP+ + 5,6,7,8-Tetrahydrofolate + dTMP | chloroplast | 2.1.1.148 | - | -
R02326_EXP_1: ATP:dCDP phosphotransferase | Adenosine 5-triphosphate + H+, proton + dCDP + 0.0674371 prot_O49203 -> Adenosine 5-diphosphate + dCTP | chloroplast | 2.7.4.6 | At4g11010 | -
R02325: dCTP aminohydrolase | H2O, water + dCTP + 0.447296 prot_standard -> 3 H+, proton + dUTP + Ammonia | chloroplast | 3.5.4.13 | - | -
R00905: 3-ureidopropanoate amidohydrolase | H2O, water + H+, proton + 3-Ureidopropionate + 0.447296 prot_standard -> beta-Alanine + CO2, carbon dioxide + Ammonia | chloroplast | 3.5.1.6 | - | -
R00978_REV: 5,6-Dihydrouracil:NADP+ oxidoreductase (reversible) | NADPH + H+, proton + Uracil + 8.13316 prot_Q9LVI9 -> NADP+ + 5,6-Dihydrouracil | chloroplast | 1.3.1.2 | At3g17810 | -
R00978: 5,6-Dihydrouracil:NADP+ oxidoreductase | NADP+ + 5,6-Dihydrouracil + 32.5326 prot_Q9LVI9 -> NADPH + H+, proton + Uracil | chloroplast | 1.3.1.2 | At3g17810 | -
R01055: uracil hydro-lyase (adding D-ribose 5-phosphate;pseudouridine-5'-phosphate-forming) | 2 H+, proton + D-Ribose 5-phosphate + Uracil + 0.447296 prot_standard -> H2O, water + Pseudouridine 5'-phosphate | chloroplast | 4.2.1.70 | - | -
R00511: cytidine-5'-monophosphate phosphohydrolase | H2O, water + Cytidine 5-monophosphate + 0.447296 prot_standard -> Orthophosphate + Cytidine | chloroplast | 3.1.3.5, 3.1.3.91 | - | -
R00517_EXP_1: GTP:cytidine 5'-phosphotransferase | Cytidine + Guanosine triphosphate + 4.70573 prot_Q9LK34 -> H+, proton + Cytidine 5-monophosphate + Guanosine diphosphate | chloroplast | 2.7.1.48 | At3g27190 | -
R01663: dCMP aminohydrolase | H2O, water + H+, proton + dCMP + 0.447296 prot_standard -> dUMP + Ammonia | chloroplast | 3.5.4.12 | - | -
R01878: cytidine aminohydrolase | H2O, water + H+, proton + Cytidine + 0.447296 prot_standard -> Uridine + Ammonia | chloroplast | 3.5.4.5 | - | -
R00968_EXP_1: GTP:uridine 5'-phosphotransferase | Uridine + Guanosine triphosphate + 4.70573 prot_Q9LK34 -> H+, proton + Uridine 5-phosphate + Guanosine diphosphate | chloroplast | 2.7.1.48 | At3g27190 | -
R02024: 2'-deoxycytidine diphosphate:oxidized-thioredoxin 2'-oxidoreductase | 3 H+, proton + CDP + Thioredoxin + 0.447296 prot_standard -> H2O, water + Thioredoxin disulfide + dCDP | chloroplast | 1.17.4.1 | - | -
R00963: uridine 5'-monophosphate phosphohydrolase | H2O, water + Uridine 5-phosphate + 0.447296 prot_standard -> Orthophosphate + Uridine | chloroplast | 3.1.3.5 | - | -
R00968_EXP_2: GTP:uridine 5'-phosphotransferase | Uridine + Guanosine triphosphate + 4.72483 prot_Q9FKS0 -> H+, proton + Uridine 5-phosphate + Guanosine diphosphate | chloroplast | 2.7.1.48 | At5g40870 | -
R02100: dUTP nucleotidohydrolase | H2O, water + H+, proton + dUTP + 0.447296 prot_standard -> Diphosphate, Pyrophosphate + dUMP | chloroplast | 3.6.1.23 | - | -
R00966: UMP:diphosphate phospho-alpha-D-ribosyltransferase | Diphosphate, Pyrophosphate + Uridine 5-phosphate + 1.46607 prot_Q9M336 -> 5-Phosphoribosyl 1-pyrophosphate + Uracil | chloroplast | 2.4.2.9 | At3g53900 | -
R00966_REV: UMP:diphosphate phospho-alpha-D-ribosyltransferase (reversible) | 5-Phosphoribosyl 1-pyrophosphate + Uracil + 1.46607 prot_Q9M336 -> Diphosphate, Pyrophosphate + Uridine 5-phosphate | chloroplast | 2.4.2.9 | At3g53900 | -
R02326_EXP_2: ATP:dCDP phosphotransferase | Adenosine 5-triphosphate + H+, proton + dCDP + 0.0675393 prot_Q8LAH8 -> Adenosine 5-diphosphate + dCTP | chloroplast | 2.7.4.6 | At4g23900 | -
R02326_EXP_3: ATP:dCDP phosphotransferase | Adenosine 5-triphosphate + H+, proton + dCDP + 0.0669549 prot_O64903 -> Adenosine 5-diphosphate + dCTP | chloroplast | 2.7.4.6 | At5g63310 | -
R02485: deoxycytidine aminohydrolase | H2O, water + H+, proton + Deoxycytidine + 0.447296 prot_standard -> Deoxyuridine + Ammonia | chloroplast | 3.5.4.5 | - | -
R03315: ATP:pseudouridine 5'-phosphotransferase | Adenosine 5-triphosphate + H+, proton + Pseudouridine + 0.447296 prot_standard -> Adenosine 5-diphosphate + Pseudouridine 5'-phosphate | chloroplast | 2.7.1.83 | - | -
R01055_REV: uracil hydro-lyase (adding D-ribose 5-phosphate;pseudouridine-5'-phosphate-forming) (reversible) | H2O, water + Pseudouridine 5'-phosphate + 0.447296 prot_standard -> 2 H+, proton + D-Ribose 5-phosphate + Uracil | chloroplast | 4.2.1.70 | - | -
R11635: UTP:formate 2'-oxidoreductase | Formate + Uridine triphosphate + H+, proton + 0.447296 prot_standard -> H2O, water + dUTP + CO2, carbon dioxide | chloroplast | 1.1.98.6 | - | -
R02269: 5,6-dihydrouracil amidohydrolase | H2O, water + 5,6-Dihydrouracil + 0.447296 prot_standard -> 3-Ureidopropionate | chloroplast | 3.5.2.2 | - | -
R02269_REV: 5,6-dihydrouracil amidohydrolase (reversible) | 3-Ureidopropionate + 0.447296 prot_standard -> H2O, water + 5,6-Dihydrouracil | chloroplast | 3.5.2.2 | - | -
R02330: dUTP nucleotidohydrolase | H2O, water + dUTP + 0.447296 prot_standard -> Orthophosphate + H+, proton + dUDP | chloroplast | 3.6.1.39 | - | -
R02331_EXP_1: ATP:dUDP phosphotransferase | Adenosine 5-triphosphate + dUDP + 0.00342846 prot_O49203 -> Adenosine 5-diphosphate + dUTP | chloroplast | 2.7.4.6 | At4g11010 | -
R02331_EXP_2: ATP:dUDP phosphotransferase | Adenosine 5-triphosphate + dUDP + 0.00343365 prot_Q8LAH8 -> Adenosine 5-diphosphate + dUTP | chloroplast | 2.7.4.6 | At4g23900 | -
R02331_EXP_3: ATP:dUDP phosphotransferase | Adenosine 5-triphosphate + dUDP + 0.00340394 prot_O64903 -> Adenosine 5-diphosphate + dUTP | chloroplast | 2.7.4.6 | At5g63310 | -
R00517_EXP_2: GTP:cytidine 5'-phosphotransferase | Cytidine + Guanosine triphosphate + 4.72483 prot_Q9FKS0 -> H+, proton + Cytidine 5-monophosphate + Guanosine diphosphate | chloroplast | 2.7.1.48 | At5g40870 | -
R02018: 2'-deoxyuridine 5'-diphosphate:oxidized-thioredoxin 2'-oxidoreductase | Uridine diphosphate + Thioredoxin + 0.447296 prot_standard -> H2O, water + Thioredoxin disulfide + dUDP | chloroplast | 1.17.4.1 | - | -